A KEGG organism pathway
Organism: Yersinia pestis Pestoides F (biovar Antiqua) (Prokaryotes > Bacteria > Enterobacteria > Yersinia)
Derived from the reference map by orthology, which does not show that the pathway is active here.

## Reaction sequence 1
(1) L-Aspartate => 4-Phospho-L-aspartate. ATP + L-Aspartate <=> ADP + 4-Phospho-L-aspartate (R00480, EC 2.7.2.4). Catalysed by aspartate kinase: YPDSF_0181; bifunctional aspartokinase / homoserine dehydrogenase 1: YPDSF_3174; bifunctional aspartokinase / homoserine dehydrogenase 2: YPDSF_3791.
(2) 4-Phospho-L-aspartate => L-Aspartate 4-semialdehyde. L-Aspartate 4-semialdehyde + Orthophosphate + NADP+ <=> 4-Phospho-L-aspartate + NADPH + H+ (R02291, EC 1.2.1.11). Catalysed by aspartate-semialdehyde dehydrogenase: YPDSF_3313.
(3) L-Aspartate 4-semialdehyde => (2S,4S)-4-Hydroxy-2,3,4,5-tetrahydrodipicolinate. L-Aspartate 4-semialdehyde + Pyruvate <=> (2S,4S)-4-Hydroxy-2,3,4,5-tetrahydrodipicolinate + H2O (R10147, EC 4.3.3.7). Catalysed by 4-hydroxy-tetrahydrodipicolinate synthase: YPDSF_2167.
(4) (2S,4S)-4-Hydroxy-2,3,4,5-tetrahydrodipicolinate => 2,3,4,5-Tetrahydrodipicolinate. 2,3,4,5-Tetrahydrodipicolinate + NAD+ + H2O <=> (2S,4S)-4-Hydroxy-2,3,4,5-tetrahydrodipicolinate + NADH + H+ (R04198, EC 1.17.1.8). Catalysed by 4-hydroxy-tetrahydrodipicolinate reductase: YPDSF_3153. Alternatively: 2,3,4,5-Tetrahydrodipicolinate + NADP+ + H2O <=> (2S,4S)-4-Hydroxy-2,3,4,5-tetrahydrodipicolinate + NADPH + H+ (R04199, EC 1.17.1.8). Catalysed by 4-hydroxy-tetrahydrodipicolinate reductase: YPDSF_3153.
(5) 2,3,4,5-Tetrahydrodipicolinate => N-Succinyl-2-L-amino-6-oxoheptanedioate. Succinyl-CoA + 2,3,4,5-Tetrahydrodipicolinate + H2O <=> CoA + N-Succinyl-2-L-amino-6-oxoheptanedioate (R04365, EC 2.3.1.117). Catalysed by 2,3,4,5-tetrahydropyridine-2,6-dicarboxylate N-succinyltransferase: YPDSF_1672.
(6) N-Succinyl-2-L-amino-6-oxoheptanedioate <=> N-Succinyl-LL-2,6-diaminoheptanedioate. N-Succinyl-LL-2,6-diaminoheptanedioate + 2-Oxoglutarate <=> N-Succinyl-2-L-amino-6-oxoheptanedioate + L-Glutamate (R04475, EC 2.6.1.17). Catalysed by acetylornithine/N-succinyldiaminopimelate aminotransferase: YPDSF_0098.
(7) N-Succinyl-LL-2,6-diaminoheptanedioate => LL-2,6-Diaminoheptanedioate. N-Succinyl-LL-2,6-diaminoheptanedioate + H2O <=> Succinate + LL-2,6-Diaminoheptanedioate (R02734, EC 3.5.1.18). Catalysed by succinyl-diaminopimelate desuccinylase: YPDSF_2158.
(8) LL-2,6-Diaminoheptanedioate <=> meso-2,6-Diaminoheptanedioate (R02735, EC 5.1.1.7). Catalysed by diaminopimelate epimerase: YPDSF_3462.
(9) meso-2,6-Diaminoheptanedioate => L-Lysine. meso-2,6-Diaminoheptanedioate <=> L-Lysine + CO2 (R00451, EC 4.1.1.20). Catalysed by diaminopimelate decarboxylase: YPDSF_1713.

## Further reactions
2-Oxoadipate <=> L-2-Aminoadipate. L-2-Aminoadipate + 2-Oxoglutarate <=> 2-Oxoadipate + L-Glutamate (R01939, EC 2.6.1.39). Catalysed by 2-aminoadipate transaminase: YPDSF_1188.
meso-2,6-Diaminoheptanedioate => UDP-N-acetylmuramoyl-L-alanyl-gamma-D-glutamyl-meso-2,6-diaminopimelate. ATP + UDP-N-acetylmuramoyl-L-alanyl-D-glutamate + meso-2,6-Diaminoheptanedioate <=> ADP + Orthophosphate + UDP-N-acetylmuramoyl-L-alanyl-gamma-D-glutamyl-meso-2,6-diaminopimelate (R02788, EC 6.3.2.13). Catalysed by UDP-N-acetylmuramoyl-L-alanyl-D-glutamate--2,6-diaminopimelate ligase: YPDSF_3092.
UDP-N-acetylmuramoyl-L-alanyl-gamma-D-glutamyl-meso-2,6-diaminopimelate => UDP-N-acetylmuramoyl-L-alanyl-D-glutamyl-6-carboxy-L-lysyl-D-alanyl-D-alanine. ATP + UDP-N-acetylmuramoyl-L-alanyl-gamma-D-glutamyl-meso-2,6-diaminopimelate + D-Alanyl-D-alanine <=> ADP + Orthophosphate + UDP-N-acetylmuramoyl-L-alanyl-D-glutamyl-6-carboxy-L-lysyl-D-alanyl-D-alanine (R04617, EC 6.3.2.10). Catalysed by UDP-N-acetylmuramoyl-tripeptide--D-alanyl-D-alanine ligase: YPDSF_3091.
L-Homoserine <=> L-Aspartate 4-semialdehyde. L-Homoserine + NAD+ <=> L-Aspartate 4-semialdehyde + NADH + H+ (R01773, EC 1.1.1.3). Catalysed by bifunctional aspartokinase / homoserine dehydrogenase 1: YPDSF_3174; bifunctional aspartokinase / homoserine dehydrogenase 2: YPDSF_3791.
L-Homoserine <=> L-Aspartate 4-semialdehyde. L-Homoserine + NADP+ <=> L-Aspartate 4-semialdehyde + NADPH + H+ (R01775, EC 1.1.1.3). Catalysed by bifunctional aspartokinase / homoserine dehydrogenase 1: YPDSF_3174; bifunctional aspartokinase / homoserine dehydrogenase 2: YPDSF_3791.

This pathway is Lysine biosynthesis - Yersinia pestis Pestoides F (biovar Antiqua).
KEGG pathway ypp00300
Class: Metabolism > Amino acid metabolism

## Modules complete in this genome
Lysine biosynthesis, succinyl-DAP pathway, aspartate => lysine (M00016)
